One subsystem of iOpol (iAMB-RWTH-Aachen/Opol-GSMM), a genome-scale metabolic model of an organism or community that the file does not name: 23 reactions and 10 genes.
The model file names no subsystems; reactions are grouped by the subsystem or pathway that their identifiers have in BiGG, VMH, KEGG or MetaCyc, so a group may be only a fragment of its pathway.

reaction | equation | compartment | EC | gene rule | PMID
L-glutamate transport out via proton symport, vacuolar | H+ [vacuole] + L-Glutamate [vacuole] → H+ [cytosol] + L-Glutamate [cytosol] | several | - | OGAPODRAFT_91744 | -
Taurcholate via ABC system (vacuolar) | H2O [vacuole] + ATP [vacuole] + taurocholic acid [cytosol] → Phosphate [vacuole] + H+ [vacuole] + ADP [vacuole] + taurocholic acid [vacuole] | several | - | OGAPODRAFT_90800 | -
CO2 vacuolar transport | CO2 [cytosol] ⇌ CO2 [vacuole] | several | - | - | -
glucose transport, vacuolar | D-Glucose [cytosol] ⇌ D-Glucose [vacuole] | several | - | - | -
H2O transport, vacuolar | H2O [cytosol] ⇌ H2O [vacuole] | several | - | - | -
trehalose vacuolar transport via proton symport | H+ [cytosol] + Trehalose [cytosol] ⇌ Trehalose [vacuole] + H+ [vacuole] | several | - | - | -
L-histidine transport in via proton antiport (vacuolar) | L-Histidine [cytosol] + H+ [vacuole] → H+ [cytosol] + L-Histidine [vacuole] | several | - | OGAPODRAFT_25163 or OGAPODRAFT_77938 or OGAPODRAFT_76918 | -
L-cystine transport via proton symport (vacuolar) | H+ [vacuole] + L-Cystine [vacuole] → H+ [cytosol] + L-Cystine [cytosol] | several | - | OGAPODRAFT_96328 or OGAPODRAFT_95786 | -
L-lysine transport in via proton antiport (vacuolar) | L-Lysine [cytosol] + H+ [vacuole] → H+ [cytosol] + L-Lysine [vacuole] | several | - | OGAPODRAFT_25163 or OGAPODRAFT_77938 or OGAPODRAFT_76918 | -
Glycogen vacuolar 'transport' via autophagy | Glycogen [cytosol] → Glycogen [vacuole] | several | - | - | -
L-arginine transport in via proton antiport (vacuolar) | L-Arginine [cytosol] + H+ [vacuole] → H+ [cytosol] + L-Arginine [vacuole] | several | - | OGAPODRAFT_25163 | -
L-aspartate transport out via proton symport, vacuolar | H+ [vacuole] + L-Aspartate [vacuole] → H+ [cytosol] + L-Aspartate [cytosol] | several | - | OGAPODRAFT_91744 | -
Reduced glutathione via ABC system (vacuolar) | H2O [vacuole] + Reduced glutathione [cytosol] + ATP [vacuole] → Phosphate [vacuole] + H+ [vacuole] + ADP [vacuole] + Reduced glutathione [vacuole] | several | - | OGAPODRAFT_76042 | -
L-asparagine transport in via proton antiport (vacuolar) | L-Asparagine [cytosol] + H+ [vacuole] → H+ [cytosol] + L-Asparagine [vacuole] | several | - | OGAPODRAFT_95786 | -
L-asparagine transport out via proton symport, vacuolar | H+ [vacuole] + L-Asparagine [vacuole] → H+ [cytosol] + L-Asparagine [cytosol] | several | - | OGAPODRAFT_84558 or OGAPODRAFT_43664 or OGAPODRAFT_95786 | -
L-glutamine transport in via proton antiport (vacuolar) | L-Glutamine [cytosol] + H+ [vacuole] → H+ [cytosol] + L-Glutamine [vacuole] | several | - | OGAPODRAFT_95786 | -
L-glutamine transport out via proton symport, vacuolar | H+ [vacuole] + L-Glutamine [vacuole] → H+ [cytosol] + L-Glutamine [cytosol] | several | - | OGAPODRAFT_84558 or OGAPODRAFT_43664 or OGAPODRAFT_95786 or OGAPODRAFT_91744 | -
L-isoleucine transport in via proton antiport (vacuolar) | L-Isoleucine [cytosol] + H+ [vacuole] → H+ [cytosol] + L-Isoleucine [vacuole] | several | - | OGAPODRAFT_95786 | -
L-isoleucine transport out via proton symport, vacuolar | H+ [vacuole] + L-Isoleucine [vacuole] → H+ [cytosol] + L-Isoleucine [cytosol] | several | - | OGAPODRAFT_84558 or OGAPODRAFT_43664 or OGAPODRAFT_95786 | -
L-leucine transport in via proton antiport (vacuolar) | L-Leucine [cytosol] + H+ [vacuole] → H+ [cytosol] + L-Leucine [vacuole] | several | - | OGAPODRAFT_95786 | -
L-leucine transport out via proton symport, vacuolar | H+ [vacuole] + L-Leucine [vacuole] → H+ [cytosol] + L-Leucine [cytosol] | several | - | OGAPODRAFT_84558 or OGAPODRAFT_43664 | -
L-tyrosine transport in via proton antiport (vacuolar) | L-Tyrosine [cytosol] + H+ [vacuole] → H+ [cytosol] + L-Tyrosine [vacuole] | several | - | OGAPODRAFT_25163 or OGAPODRAFT_95786 or OGAPODRAFT_76918 | -
L-tyrosine transport out via proton symport, vacuolar | H+ [vacuole] + L-Tyrosine [vacuole] → H+ [cytosol] + L-Tyrosine [cytosol] | several | - | OGAPODRAFT_84558 or OGAPODRAFT_43664 | -

Genes: OGAPODRAFT_95786, OGAPODRAFT_91744, OGAPODRAFT_90800, OGAPODRAFT_25163, OGAPODRAFT_77938, OGAPODRAFT_76918, OGAPODRAFT_84558, OGAPODRAFT_43664, OGAPODRAFT_96328, OGAPODRAFT_76042

Subsystem: Transport, Vacuolar